Pathway: Pinene, camphor and geraniol degradation - Asticcacaulis sp. DW145
KEGG pathway astd00907
Organism: Asticcacaulis sp. DW145 (Prokaryotes > Bacteria > Alphaproteobacteria > Asticcacaulis)
Derived from the reference map by orthology, which does not show that the pathway is active here.
Only part of this genome's gene assignments is listed here.
Class: Metabolism > Metabolism of terpenoids and polyketides

Reactions:
- 3-Hydroxy-3-(4-methylpent-3-en-1-yl)glutaryl-CoA => 7-Methyl-3-oxo-6-octenoyl-CoA. 3-Hydroxy-3-(4-methylpent-3-en-1-yl)glutaryl-CoA <=> 7-Methyl-3-oxo-6-octenoyl-CoA + Acetate (R08090, EC 4.1.3.4). Catalysed by hydroxymethylglutaryl-CoA lyase: ATDW_19130.
- (2E)-5-Methylhexa-2,4-dienoyl-CoA => 3-Hydroxy-5-methylhex-4-enoyl-CoA. (2E)-5-Methylhexa-2,4-dienoyl-CoA + H2O <=> 3-Hydroxy-5-methylhex-4-enoyl-CoA (R08093, EC 4.2.1.17). Catalysed by 3-hydroxyacyl-CoA dehydrogenase / enoyl-CoA hydratase / 3-hydroxybutyryl-CoA epimerase: ATDW_08860.
- 3-Hydroxy-5-methylhex-4-enoyl-CoA => 5-Methyl-3-oxo-4-hexenoyl-CoA. 3-Hydroxy-5-methylhex-4-enoyl-CoA + NAD+ <=> 5-Methyl-3-oxo-4-hexenoyl-CoA + NADH + H+ (R08094, EC 1.1.1.35). Catalysed by 3-hydroxyacyl-CoA dehydrogenase / enoyl-CoA hydratase / 3-hydroxybutyryl-CoA epimerase: ATDW_08860.
- cis-2-Methyl-5-isopropylhexa-2,5-dienoyl-CoA => 3-Hydroxy-2,6-dimethyl-5-methylene-heptanoyl-CoA. cis-2-Methyl-5-isopropylhexa-2,5-dienoyl-CoA + H2O <=> 3-Hydroxy-2,6-dimethyl-5-methylene-heptanoyl-CoA (R06411, EC 4.2.1.17). Catalysed by 3-hydroxyacyl-CoA dehydrogenase / enoyl-CoA hydratase / 3-hydroxybutyryl-CoA epimerase: ATDW_08860.
- trans-2-Methyl-5-isopropylhexa-2,5-dienoyl-CoA => 3-Hydroxy-2,6-dimethyl-5-methylene-heptanoyl-CoA. trans-2-Methyl-5-isopropylhexa-2,5-dienoyl-CoA + H2O <=> 3-Hydroxy-2,6-dimethyl-5-methylene-heptanoyl-CoA (R06412, EC 4.2.1.17). Catalysed by 3-hydroxyacyl-CoA dehydrogenase / enoyl-CoA hydratase / 3-hydroxybutyryl-CoA epimerase: ATDW_08860.
